Exchange and demand reactions in Mycoplasmoides pneumoniae 54089
Subsystem of 1263756.3 (emmamglass/PATHGENN), a genome-scale metabolic model of Mycoplasmoides pneumoniae 54089. It holds 52 reactions.

Boundary reactions, extracellular, both ways: Na+; Nitrate; Mn2+; L-Phenylalanine; L-Valine; L-Alanine; PAN; Ca2+; 2-Oxoglutarate; Co2+; Folate; L-Methionine; L-Threonine; Mg; D-Fructose; Uracil; Nicotinamide; Fe2+; Malonate; Citrulline; Riboflavin; Deoxyadenosine; L-Proline; L-Tyrosine; Pyridoxol; L-Cysteine; Deoxycytidine; Formate; Sulfate; Oxalate; L-Asparagine; Phosphate; L-Leucine; Isocitrate; K+; L-Tryptophan; L-Histidine; Thiamin; Cl-; BIOT; H2O; H+; L-Arginine; L-Aspartate; L-Glutamine; L-Glutamate; Glycine; L-Isoleucine; L-Lysine; L-Serine; D-Glucose.

Boundary reactions, cytosol, leaves the system: Biomass.